Ether lipid metabolism in an organism or community that the file does not name
Subsystem of XR_LR (itsamit/BovineGut), a genome-scale metabolic model of an organism or community that the file does not name. It holds 4 reactions and 2 genes.
The model file names no subsystems; reactions are grouped by the subsystem or pathway that their identifiers have in BiGG, VMH, KEGG or MetaCyc, so a group may be only a fragment of its pathway.

- Plasmenylethanolamine + CMP + 2 H+ <=> CDPethanolamine + 1-Alkenyl-2-acylglycerol in the c0lr. rxn07261 (EC 2.7.8.1), encoded by fig|6666666.1104740.peg.304.
- 1-Alkyl-2-acylglycerol + CDPethanolamine <=> 1-Alkyl-2-acylglycerophosphoethanolamine + CMP + 2 H+ in the c0lr. CDPethanolamine 1 alkyl 2 acylglycerol ethanolaminephosphotransferase (EC 2.7.8.1), encoded by fig|6666666.1104740.peg.304.
- Plasmenylethanolamine + CMP + 2 H+ <=> CDPethanolamine + 1-Alkenyl-2-acylglycerol in the c0pr. rxn07261 (EC 2.7.8.1), encoded by fig|6666666.670881.peg.2439.
- 1-Alkyl-2-acylglycerol + CDPethanolamine <=> 1-Alkyl-2-acylglycerophosphoethanolamine + CMP + 2 H+ in the c0pr. CDPethanolamine 1 alkyl 2 acylglycerol ethanolaminephosphotransferase (EC 2.7.8.1), encoded by fig|6666666.670881.peg.2439.

Genes: fig|6666666.1104740.peg.304, fig|6666666.670881.peg.2439